One subsystem of AGORA2 Comamonas terrigena NBRC 13299, a genome-scale metabolic model of Comamonas terrigena NBRC 13299, version 2.01: 15 reactions and 18 genes.

1. 3-deoxy-D-arabino-heptulosonate 7-phosphate synthetase, EC 4.1.2.15
   D-Erythrose 4-phosphate + H2O + Phosphoenolpyruvate => 2-Dehydro-3-deoxy-D-arabino-heptonate 7-phosphate + phosphate  (cytosol)
   Genes: unknown gene and (CT3_RS18935 or CT3_RS10795) and unknown gene

2. 3-dehydroquinate synthase, EC 4.2.3.4
   2-Dehydro-3-deoxy-D-arabino-heptonate 7-phosphate => 3-Dehydroquinate + phosphate  (cytosol)
   Genes: kynB

3. 3-dehydroquinate dehydratase, irreversible, EC 4.2.1.10
   3-Dehydroquinate => 3-Dehydroshikimate + H2O  (cytosol)
   Genes: zigA

4. shikimate dehydrogenase, EC 1.1.1.25
   3-Dehydroshikimate + H+ + NADPH <=> NADP+ + Shikimate  (cytosol)
   Genes: CT3_RS10830

5. shikimate kinase, EC 2.7.1.71
   ATP + Shikimate => ADP + H+ + Shikimate 5-phosphate  (cytosol)
   Genes: CT3_RS10685

6. 3-phosphoshikimate 1-carboxyvinyltransferase, EC 2.5.1.19
   Phosphoenolpyruvate + Shikimate 5-phosphate <=> 5-O-(1-Carboxyvinyl)-3-phosphoshikimate + phosphate  (cytosol)
   Genes: CT3_RS06020

7. chorismate synthase, EC 4.2.3.5
   5-O-(1-Carboxyvinyl)-3-phosphoshikimate => chorismate + phosphate  (cytosol)
   Genes: trxB

8. 2-oxopent-4-enoate hydratase, EC 4.2.1.80
   H2O + 2-Oxopent-4-enoate => 4-Hydroxy-2-oxopentanoate  (cytosol)
   Genes: CT3_RS12415

9. L-Phenylalanine,tetrahydrobiopterin:oxygen oxidoreductase, EC 1.14.16.1
   O2 + L-phenylalanine + 5,6,7,8-tetrahydrobiopterin => 6,7-dihydrobiopterin + H2O + L-tyrosine  (cytosol)
   Genes: CT3_RS17670

10. Phenylalanine Transaminase, EC 2.6.1.1, 2.6.1.42, 2.6.1.5, 2.6.1.57, 2.6.1.58, 2.6.1.9
   2-Oxoglutarate + L-phenylalanine <=> L-glutamate + keto-phenylpyruvate  (cytosol)
   Genes: (unknown gene and puuE) or CT3_RS05825

11. Phenylpyruvate:Oxygen Oxidoreductase (Hydroxylating, Decarboxylating), EC 1.13.11.27
   O2 + keto-phenylpyruvate => 2-Hydroxyphenylacetate + CO2  (cytosol)
   Genes: ffh

12. L-Phenylalanine, Tetrahydrobiopterin:Oxygen Oxidoreductase (4-Hydroxylating)
   O2 + L-phenylalanine + 5,6,7,8-tetrahydrobiopterin => 4a-hydroxytetrahydrobiopterin + L-tyrosine  (cytosol)
   Genes: CT3_RS17670

13. L-Phenylalanine Carboxy-Lyase, EC 4.1.1.28, 4.1.1.53
   H+ + L-phenylalanine => CO2 + 2-phenylethanamine  (cytosol)
   Genes: CT3_RS06325

14. prephenate dehydratase, EC 4.2.1.51
   H+ + Prephenate => CO2 + H2O + keto-phenylpyruvate  (cytosol)
   Genes: trhA

15. Quinate:pyrroloquinoline-quinone 5-oxidoreductase, EC 1.1.99.25
   Pyrroloquinoline-quinone + Quinate => 3-Dehydroquinate + Reduced pyrroloquinoline-quinone  (cytosol)
   Genes: CT3_RS02720 or xerD or purE

Genes: trxB, CT3_RS18935, CT3_RS10795, kynB, zigA, CT3_RS12415, CT3_RS17670, puuE, CT3_RS05825, CT3_RS06325, trhA, ffh, CT3_RS06020, CT3_RS02720, xerD, purE, CT3_RS10830, CT3_RS10685

Subsystem: Phenylalanine metabolism